Nitrogen metabolism in Escherichia coli KTE72
Subsystem of AGORA2 Escherichia coli KTE72, a genome-scale metabolic model of Escherichia coli KTE72, version 2.01. It holds 4 reactions and 4 genes.

1. NADH:hydroxylamine oxidoreductase (HAMNOR)
   H2O + NAD+ + Ammonium <-> 2 H+ + Hydroxylamine + NADH  (cytosol)
   Genes: A1UG_RS16970 or WP_000458845.1

2. nitric oxide dioxygenase (NODOx), EC 1.14.12.17
   NADH + 2 Nitric oxide + 2 O2 -> H+ + NAD+ + 2 Nitrate  (cytosol)
   Genes: 1182679.3.2864_88.peg

3. nitric oxide dioxygenase (NODOy), EC 1.14.12.17
   NADPH + 2 Nitric oxide + 2 O2 -> H+ + NADP+ + 2 Nitrate  (cytosol)
   Genes: 1182679.3.2864_88.peg

4. Ureidoglycolate hydrolase (UGLYCH), EC 3.5.3.19
   H2O + 2 H+ + (-)-Ureidoglycolate -> CO2 + glyoxylate + 2 Ammonium  (cytosol)
   Genes: A1UG_RS18520